# Metabolic pathways - Taurinivorans muris (part 2 of 5)
KEGG pathway tmur01100
Organism: Taurinivorans muris (Prokaryotes > Bacteria > Thermodesulfobacteriota > Taurinivorans)
The steps and any description are KEGG's general ones. This genome's genes are matched to them by orthology.

[GDP-D-Rha4N biosynthesis, Fru-6P => GDP-D-Rha4N (module M01006, complete in this genome)]
1) D-Fructose 6-phosphate <=> D-Mannose 6-phosphate. D-Mannose 6-phosphate <=> D-Fructose 6-phosphate (R00772, EC 5.3.1.8). Catalysed by mannose-1-phosphate guanylyltransferase / mannose-6-phosphate isomerase: JBF11_02220.
2) D-Mannose 6-phosphate <=> D-Mannose 1-phosphate (R01818, EC 5.4.2.8). Catalysed by phosphomannomutase / phosphoglucomutase: JBF11_08860, JBF11_10030.
3) D-Mannose 1-phosphate <=> GDP-mannose. GTP + D-Mannose 1-phosphate <=> Diphosphate + GDP-mannose (R00885, EC 2.7.7.13). Catalysed by mannose-1-phosphate guanylyltransferase / mannose-6-phosphate isomerase: JBF11_02220.
4) GDP-mannose <=> GDP-4-dehydro-6-deoxy-D-mannose. GDP-mannose <=> GDP-4-dehydro-6-deoxy-D-mannose + H2O (R00888, EC 4.2.1.47). Catalysed by GDPmannose 4,6-dehydratase: gmd (JBF11_02225).
5) GDP-4-dehydro-6-deoxy-D-mannose <=> GDP-4-amino-4,6-dideoxy-alpha-D-mannose. GDP-4-amino-4,6-dideoxy-alpha-D-mannose + 2-Oxoglutarate <=> GDP-4-dehydro-6-deoxy-D-mannose + L-Glutamate (R10460, EC 2.6.1.102). Catalysed by perosamine synthetase: JBF11_02255.

[Adenine ribonucleotide biosynthesis, IMP => ADP,ATP (module M00049, complete in this genome)]
1) IMP <=> N6-(1,2-Dicarboxyethyl)-AMP. GTP + IMP + L-Aspartate <=> GDP + Orthophosphate + N6-(1,2-Dicarboxyethyl)-AMP (R01135, EC 6.3.4.4). Catalysed by adenylosuccinate synthase: JBF11_09235.
2) N6-(1,2-Dicarboxyethyl)-AMP <=> AMP. N6-(1,2-Dicarboxyethyl)-AMP <=> Fumarate + AMP (R01083, EC 4.3.2.2). Catalysed by adenylosuccinate lyase: JBF11_06475.
3) AMP <=> ADP. ATP + AMP <=> 2 ADP (R00127, EC 2.7.4.3). Catalysed by adenylate kinase: JBF11_05200.
4) ADP <=> ATP. ATP + NDP <=> ADP + Nucleoside triphosphate (R00331, EC 2.7.4.6). Catalysed by nucleoside-diphosphate kinase: ndk.

[CMP-KDO biosynthesis, ribulose-5P => CMP-KDO (module M00063, complete in this genome)]
1) D-Ribulose 5-phosphate <=> D-Arabinose 5-phosphate. D-Arabinose 5-phosphate <=> D-Ribulose 5-phosphate (R01530, EC 5.3.1.13). Catalysed by arabinose-5-phosphate isomerase: JBF11_09030.
2) D-Arabinose 5-phosphate <=> 3-Deoxy-D-manno-octulosonate 8-phosphate. 3-Deoxy-D-manno-octulosonate 8-phosphate + Orthophosphate <=> Phosphoenolpyruvate + D-Arabinose 5-phosphate + H2O (R03254, EC 2.5.1.55). Catalysed by 2-dehydro-3-deoxyphosphooctonate aldolase (KDO 8-P synthase): kdsA (JBF11_07910).
3) 3-Deoxy-D-manno-octulosonate 8-phosphate <=> 3-Deoxy-D-manno-octulosonate. 3-Deoxy-D-manno-octulosonate 8-phosphate + H2O <=> 3-Deoxy-D-manno-octulosonate + Orthophosphate (R03350, EC 3.1.3.45). Catalysed by 3-deoxy-D-manno-octulosonate 8-phosphate phosphatase (KDO 8-P phosphatase): JBF11_07915.
4) 3-Deoxy-D-manno-octulosonate <=> CMP-3-deoxy-D-manno-octulosonate. CTP + 3-Deoxy-D-manno-octulosonate <=> Diphosphate + CMP-3-deoxy-D-manno-octulosonate (R03351, EC 2.7.7.38). Catalysed by 3-deoxy-manno-octulosonate cytidylyltransferase (CMP-KDO synthetase): kdsB (JBF11_06920).

[C1-unit interconversion, prokaryotes (module M00140, complete in this genome)]
1) Tetrahydrofolate <=> 5,10-Methylenetetrahydrofolate. 5,10-Methylenetetrahydrofolate + Glycine + H2O <=> Tetrahydrofolate + L-Serine (R00945, EC 2.1.2.1). Catalysed by glycine hydroxymethyltransferase: JBF11_02815.
2) 5,10-Methylenetetrahydrofolate <=> 5,10-Methenyltetrahydrofolate. 5,10-Methylenetetrahydrofolate + NADP+ <=> 5,10-Methenyltetrahydrofolate + NADPH (R01220, EC 1.5.1.5). Catalysed by methylenetetrahydrofolate dehydrogenase (NADP+) / methenyltetrahydrofolate cyclohydrolase: folD (JBF11_07675).
3) 5,10-Methenyltetrahydrofolate <=> 10-Formyltetrahydrofolate. 5,10-Methenyltetrahydrofolate + H2O <=> 10-Formyltetrahydrofolate + H+ (R01655, EC 3.5.4.9). Catalysed by methylenetetrahydrofolate dehydrogenase (NADP+) / methenyltetrahydrofolate cyclohydrolase: folD.
4) 10-Formyltetrahydrofolate <=> Tetrahydrofolate. Tetrahydrofolate + Formate + ATP <=> ADP + Orthophosphate + 10-Formyltetrahydrofolate (R00943, EC 6.3.4.3). Catalysed by formate--tetrahydrofolate ligase: JBF11_03810.

[Citrate cycle, first carbon oxidation, oxaloacetate => 2-oxoglutarate (module M00010, complete in this genome)]
1) Oxaloacetate + Acetyl-CoA <=> Citrate. Citrate + CoA <=> Acetyl-CoA + H2O + Oxaloacetate (R00351, EC 2.3.3.3). Catalysed by citrate (Re)-synthase: JBF11_09580.
2) Citrate <=> Isocitrate. Reaction R01325 then R01900 or R01324. No gene is listed for this step.
3) Isocitrate <=> 2-Oxoglutarate. Isocitrate + NADP+ <=> Oxalosuccinate + NADPH + H+ (R01899, EC 1.1.1.42). Catalysed by isocitrate dehydrogenase: icd (JBF11_02985). Then: Oxalosuccinate <=> 2-Oxoglutarate + CO2 (R00268, EC 1.1.1.42). Catalysed by isocitrate dehydrogenase: icd. Alternatively: Isocitrate + NADP+ <=> 2-Oxoglutarate + CO2 + NADPH + H+ (R00267, EC 1.1.1.42). Catalysed by isocitrate dehydrogenase: icd.

[Glycine cleavage system (module M00621, complete in this genome)]
1) Glycine + Lipoylprotein <=> [Protein]-S8-aminomethyldihydrolipoyllysine + CO2 (R03425, EC 1.4.4.2). Catalysed by glycine cleavage system P protein (glycine dehydrogenase) subunit 1: gcvPA (JBF11_01005); glycine cleavage system P protein (glycine dehydrogenase) subunit 2: gcvPB (JBF11_01000).
2) [Protein]-S8-aminomethyldihydrolipoyllysine + Tetrahydrofolate <=> Dihydrolipoylprotein + 5,10-Methylenetetrahydrofolate + Ammonia (R04125, EC 2.1.2.10). Catalysed by glycine cleavage system T protein (aminomethyltransferase): gcvT (JBF11_01015).
3) Dihydrolipoylprotein <=> Lipoylprotein. Dihydrolipoylprotein + NAD+ <=> Lipoylprotein + NADH + H+ (R03815, EC 1.8.1.4). Catalysed by dihydrolipoyl dehydrogenase: lpdA (JBF11_08105).
4) From the substrate of step 2: Glycine + Tetrahydrofolate <=> Ammonia + 5,10-Methylenetetrahydrofolate. Glycine + Tetrahydrofolate + NAD+ <=> 5,10-Methylenetetrahydrofolate + Ammonia + CO2 + NADH + H+ (R01221, EC 1.4.1.27). Catalysed by glycine cleavage system P protein (glycine dehydrogenase) subunit 1: gcvPA; glycine cleavage system P protein (glycine dehydrogenase) subunit 2: gcvPB; dihydrolipoyl dehydrogenase: lpdA; glycine cleavage system T protein (aminomethyltransferase): gcvT; glycine cleavage system H protein: gcvH (JBF11_01010), gcvH (JBF11_08120).

[Leucine biosynthesis, 2-oxoisovalerate => 2-oxoisocaproate (module M00432, complete in this genome)]
1) 3-Methyl-2-oxobutanoic acid + Acetyl-CoA <=> alpha-Isopropylmalate. alpha-Isopropylmalate + CoA <=> Acetyl-CoA + 3-Methyl-2-oxobutanoic acid + H2O (R01213, EC 2.3.3.13). Catalysed by 2-isopropylmalate synthase: JBF11_07340, JBF11_07865.
2) alpha-Isopropylmalate => (2R,3S)-3-Isopropylmalate. alpha-Isopropylmalate <=> 2-Isopropylmaleate + H2O (R03968, EC 4.2.1.33). Catalysed by 3-isopropylmalate/(R)-2-methylmalate dehydratase large subunit: leuC (JBF11_07345); 3-isopropylmalate/(R)-2-methylmalate dehydratase small subunit: JBF11_07350. Then: (2R,3S)-3-Isopropylmalate <=> 2-Isopropylmaleate + H2O (R04001, EC 4.2.1.33). Catalysed by 3-isopropylmalate/(R)-2-methylmalate dehydratase large subunit: leuC; 3-isopropylmalate/(R)-2-methylmalate dehydratase small subunit: JBF11_07350.
3) (2R,3S)-3-Isopropylmalate <=> 4-Methyl-2-oxopentanoate. (2R,3S)-3-Isopropylmalate + NAD+ <=> (2S)-2-Isopropyl-3-oxosuccinate + NADH + H+ (R04426, EC 1.1.1.85). Catalysed by 3-isopropylmalate dehydrogenase: leuB (JBF11_07685). Then: 4-Methyl-2-oxopentanoate + CO2 <=> (2S)-2-Isopropyl-3-oxosuccinate (R01652). Non-enzymatic.

[Pyruvate oxidation, pyruvate => acetyl-CoA (module M00307, complete in this genome)]
1) Pyruvate + Thiamin diphosphate => 2-(alpha-Hydroxyethyl)thiamine diphosphate. Pyruvate + Thiamin diphosphate <=> 2-(alpha-Hydroxyethyl)thiamine diphosphate + CO2 (R00014, EC 2.2.1.6). Catalysed by acetolactate synthase I/II/III large subunit: ilvB; acetolactate synthase I/III small subunit: ilvN.
2) 2-(alpha-Hydroxyethyl)thiamine diphosphate + Enzyme N6-(lipoyl)lysine => [Dihydrolipoyllysine-residue acetyltransferase] S-acetyldihydrolipoyllysine + Thiamin diphosphate. Reaction R03270. No gene is listed for this step.
3) [Dihydrolipoyllysine-residue acetyltransferase] S-acetyldihydrolipoyllysine => Acetyl-CoA + Enzyme N6-(dihydrolipoyl)lysine. Reaction R02569. No gene is listed for this step.
Alternative to steps 1-3: Pyruvate <=> Acetyl-CoA. Pyruvate + CoA + NAD+ <=> Acetyl-CoA + CO2 + NADH + H+ (R00209, EC 1.2.1.104). Catalysed by dihydrolipoyl dehydrogenase: lpdA. Alternatively: 2 Reduced ferredoxin + Acetyl-CoA + CO2 + 2 H+ <=> 2 Oxidized ferredoxin + Pyruvate + CoA (R01196, EC 1.2.7.1). Catalysed by pyruvate-ferredoxin/flavodoxin oxidoreductase: nifJ (JBF11_05285). Alternatively: Pyruvate + CoA + Oxidized flavodoxin <=> Acetyl-CoA + CO2 + Reduced flavodoxin (R10866, EC 1.2.8.1). Catalysed by pyruvate-ferredoxin/flavodoxin oxidoreductase: nifJ.
4) Enzyme N6-(dihydrolipoyl)lysine <=> Enzyme N6-(lipoyl)lysine. Enzyme N6-(dihydrolipoyl)lysine + NAD+ <=> Enzyme N6-(lipoyl)lysine + NADH + H+ (R07618, EC 1.8.1.4). Catalysed by dihydrolipoyl dehydrogenase: lpdA.

[dTDP-L-Rha biosynthesis, Glc-1P => dTDP-L-Rha (module M00793, complete in this genome)]
1) D-Glucose 1-phosphate <=> dTDP-glucose. dTTP + D-Glucose 1-phosphate <=> Diphosphate + dTDP-glucose (R02328, EC 2.7.7.24). Catalysed by glucose-1-phosphate thymidylyltransferase: rfbA (JBF11_09210).
2) dTDP-glucose <=> dTDP-4-oxo-6-deoxy-D-glucose. dTDP-glucose <=> dTDP-4-oxo-6-deoxy-D-glucose + H2O (R06513, EC 4.2.1.46). Catalysed by dTDP-glucose 4,6-dehydratase: rfbB (JBF11_09205).
3) dTDP-4-oxo-6-deoxy-D-glucose <=> dTDP-4-dehydro-beta-L-rhamnose (R06514, EC 5.1.3.13). Catalysed by dTDP-4-dehydrorhamnose 3,5-epimerase: JBF11_02230, rfbC (JBF11_09215).
4) dTDP-4-dehydro-beta-L-rhamnose <=> dTDP-L-rhamnose. dTDP-L-rhamnose + NADP+ <=> dTDP-4-dehydro-beta-L-rhamnose + NADPH + H+ (R02777, EC 1.1.1.133). Catalysed by dTDP-4-dehydrorhamnose reductase: rfbD (JBF11_00405).

[Thiamine salvage pathway, HMP/HET => TMP (module M00899, complete in this genome)]
1) 5-(2-Hydroxyethyl)-4-methylthiazole <=> 4-Methyl-5-(2-phosphooxyethyl)thiazole. ATP + 5-(2-Hydroxyethyl)-4-methylthiazole <=> ADP + 4-Methyl-5-(2-phosphooxyethyl)thiazole (R04448, EC 2.7.1.50). Catalysed by hydroxyethylthiazole kinase: thiM (JBF11_04855).
2) New starting compound: 4-Amino-5-hydroxymethyl-2-methylpyrimidine <=> 4-Amino-2-methyl-5-(phosphooxymethyl)pyrimidine. ATP + 4-Amino-5-hydroxymethyl-2-methylpyrimidine <=> ADP + 4-Amino-2-methyl-5-(phosphooxymethyl)pyrimidine (R03471, EC 2.7.1.49). Catalysed by hydroxymethylpyrimidine/phosphomethylpyrimidine kinase: thiD (JBF11_05355).
3) 4-Amino-2-methyl-5-(phosphooxymethyl)pyrimidine <=> 4-Amino-5-hydroxymethyl-2-methylpyrimidine diphosphate. ATP + 4-Amino-2-methyl-5-(phosphooxymethyl)pyrimidine <=> ADP + 4-Amino-5-hydroxymethyl-2-methylpyrimidine diphosphate (R04509, EC 2.7.4.7). Catalysed by hydroxymethylpyrimidine/phosphomethylpyrimidine kinase: thiD.
4) 4-Amino-5-hydroxymethyl-2-methylpyrimidine diphosphate + 4-Methyl-5-(2-phosphooxyethyl)thiazole <=> Thiamin monophosphate. 4-Amino-5-hydroxymethyl-2-methylpyrimidine diphosphate + 4-Methyl-5-(2-phosphooxyethyl)thiazole <=> Diphosphate + Thiamin monophosphate (R03223, EC 2.5.1.3). Catalysed by thiamine-phosphate pyrophosphorylase: JBF11_00565, thiE (JBF11_04850).

[C10-C20 isoprenoid biosynthesis, bacteria (module M00364, complete in this genome)]
1) Dimethylallyl diphosphate + Isopentenyl diphosphate <=> Geranyl diphosphate. Dimethylallyl diphosphate + Isopentenyl diphosphate <=> Diphosphate + Geranyl diphosphate (R01658, EC 2.5.1.1). Catalysed by geranylgeranyl diphosphate synthase, type II: JBF11_06515.
2) Geranyl diphosphate + Isopentenyl diphosphate <=> trans,trans-Farnesyl diphosphate. Geranyl diphosphate + Isopentenyl diphosphate <=> Diphosphate + trans,trans-Farnesyl diphosphate (R02003, EC 2.5.1.10). Catalysed by geranylgeranyl diphosphate synthase, type II: JBF11_06515.
3) trans,trans-Farnesyl diphosphate + Isopentenyl diphosphate <=> Geranylgeranyl diphosphate. trans,trans-Farnesyl diphosphate + Isopentenyl diphosphate <=> Diphosphate + Geranylgeranyl diphosphate (R02061, EC 2.5.1.29). Catalysed by geranylgeranyl diphosphate synthase, type II: JBF11_06515.

[Proline biosynthesis, glutamate => proline (module M00015, complete in this genome)]
1) L-Glutamate <=> L-Glutamyl 5-phosphate. ATP + L-Glutamate <=> ADP + L-Glutamyl 5-phosphate (R00239, EC 2.7.2.11). Catalysed by glutamate 5-kinase: proB (JBF11_00660).
2) L-Glutamyl 5-phosphate <=> L-Glutamate 5-semialdehyde. L-Glutamate 5-semialdehyde + Orthophosphate + NADP+ <=> L-Glutamyl 5-phosphate + NADPH + H+ (R03313, EC 1.2.1.41). Catalysed by glutamate-5-semialdehyde dehydrogenase: JBF11_04645.
3) L-Glutamate 5-semialdehyde <=> (S)-1-Pyrroline-5-carboxylate. L-Glutamate 5-semialdehyde <=> (S)-1-Pyrroline-5-carboxylate + H2O (R03314). Non-enzymatic.
4) (S)-1-Pyrroline-5-carboxylate <=> L-Proline. L-Proline + NADP+ <=> (S)-1-Pyrroline-5-carboxylate + NADPH + H+ (R01251, EC 1.5.1.2). Catalysed by pyrroline-5-carboxylate reductase: proC (JBF11_00770).

[Phosphatidylethanolamine (PE) biosynthesis, PA => PS => PE (module M00093, complete in this genome)]
1) Phosphatidate <=> CDP-diacylglycerol. CTP + Phosphatidate <=> Diphosphate + CDP-diacylglycerol (R01799, EC 2.7.7.41). Catalysed by phosphatidate cytidylyltransferase: JBF11_05260.
2) CDP-diacylglycerol <=> Phosphatidylserine. CDP-diacylglycerol + L-Serine <=> CMP + Phosphatidylserine (R01800, EC 2.7.8.8). Catalysed by CDP-diacylglycerol---serine O-phosphatidyltransferase: pssA (JBF11_07335).
3) Phosphatidylserine <=> Phosphatidylethanolamine. Phosphatidylserine <=> Phosphatidylethanolamine + CO2 (R02055, EC 4.1.1.65). Catalysed by phosphatidylserine decarboxylase: JBF11_07330.

[Arginine biosynthesis, ornithine => arginine (module M00844, complete in this genome)]
1) Carbamoyl phosphate + L-Ornithine <=> L-Citrulline. Carbamoyl phosphate + L-Ornithine <=> Orthophosphate + L-Citrulline (R01398, EC 2.1.3.3). Catalysed by ornithine carbamoyltransferase: argF (JBF11_04940).
2) L-Citrulline + L-Aspartate <=> N-(L-Arginino)succinate. ATP + L-Citrulline + L-Aspartate <=> AMP + Diphosphate + N-(L-Arginino)succinate (R01954, EC 6.3.4.5). Catalysed by argininosuccinate synthase: JBF11_02355.
3) N-(L-Arginino)succinate <=> L-Arginine + Fumarate. N-(L-Arginino)succinate <=> Fumarate + L-Arginine (R01086, EC 4.3.2.1). Catalysed by argininosuccinate lyase: argH (JBF11_02360).

[Heme biosynthesis, archaea, siroheme => heme (module M00847, complete in this genome)]
1) Siroheme <=> 12,18-Didecarboxysiroheme. Siroheme <=> 12,18-Didecarboxysiroheme + 2 CO2 (R12000, EC 4.1.1.111). Catalysed by siroheme decarboxylase: JBF11_02980, JBF11_09455.
2) 12,18-Didecarboxysiroheme <=> Fe-coproporphyrin III (R12001). Catalysed by Fe-coproporphyrin III synthase: ahbC (JBF11_04245).
3) Fe-coproporphyrin III <=> Heme. Fe-coproporphyrin III + 2 S-Adenosyl-L-methionine <=> Heme + 2 CO2 + 2 5'-Deoxyadenosine + 2 L-Methionine (R12002, EC 1.3.98.6). Catalysed by AdoMet-dependent heme synthase: ahbD (JBF11_00985).

[Cysteine biosynthesis, serine => cysteine (module M00021, complete in this genome)]
1) L-Serine <=> O-Acetyl-L-serine. L-Serine + Acetyl-CoA <=> O-Acetyl-L-serine + CoA (R00586, EC 2.3.1.30). Catalysed by serine O-acetyltransferase: JBF11_09680.
2) O-Acetyl-L-serine + Hydrogen sulfide <=> L-Cysteine. O-Acetyl-L-serine + Hydrogen sulfide <=> L-Cysteine + Acetate (R00897, EC 2.5.1.47). Catalysed by cysteine synthase: JBF11_06220.

[Phosphate acetyltransferase-acetate kinase pathway, acetyl-CoA => acetate (module M00579, complete in this genome)]
1) Acetyl-CoA <=> Acetyl phosphate. Acetyl-CoA + Orthophosphate <=> CoA + Acetyl phosphate (R00230, EC 2.3.1.8). Catalysed by phosphate acetyltransferase: pta (JBF11_09080).
2) Acetyl phosphate <=> Acetate. ATP + Acetate <=> ADP + Acetyl phosphate (R00315, EC 2.7.2.1). Catalysed by acetate kinase: JBF11_02910.

[De novo purine biosynthesis, PRPP + glutamine => IMP (module M00048, partly present)]
1) 5-Phospho-alpha-D-ribose 1-diphosphate + L-Glutamine <=> 5-Phosphoribosylamine. 5-Phosphoribosylamine + Diphosphate + L-Glutamate <=> L-Glutamine + 5-Phospho-alpha-D-ribose 1-diphosphate + H2O (R01072, EC 2.4.2.14). Catalysed by amidophosphoribosyltransferase: purF (JBF11_06125).
2) 5-Phosphoribosylamine <=> 5'-Phosphoribosylglycinamide. ATP + 5-Phosphoribosylamine + Glycine <=> ADP + Orthophosphate + 5'-Phosphoribosylglycinamide (R04144, EC 6.3.4.13). Catalysed by phosphoribosylamine---glycine ligase: purD (JBF11_10025).
3) 5'-Phosphoribosylglycinamide <=> 5'-Phosphoribosyl-N-formylglycinamide. 10-Formyltetrahydrofolate + 5'-Phosphoribosylglycinamide <=> Tetrahydrofolate + 5'-Phosphoribosyl-N-formylglycinamide (R04325, EC 2.1.2.2). Catalysed by phosphoribosylglycinamide formyltransferase 1: JBF11_00390.
4) 5'-Phosphoribosyl-N-formylglycinamide <=> 2-(Formamido)-N1-(5'-phosphoribosyl)acetamidine. ATP + 5'-Phosphoribosyl-N-formylglycinamide + L-Glutamine + H2O <=> ADP + Orthophosphate + 2-(Formamido)-N1-(5'-phosphoribosyl)acetamidine + L-Glutamate (R04463, EC 6.3.5.3). Catalysed by phosphoribosylformylglycinamidine synthase subunit PurQ / glutaminase: JBF11_02750; phosphoribosylformylglycinamidine synthase subunit PurSL: JBF11_07695.
5) 2-(Formamido)-N1-(5'-phosphoribosyl)acetamidine <=> Aminoimidazole ribotide. ATP + 2-(Formamido)-N1-(5'-phosphoribosyl)acetamidine <=> ADP + Orthophosphate + Aminoimidazole ribotide (R04208, EC 6.3.3.1). Catalysed by phosphoribosylformylglycinamidine cyclo-ligase: JBF11_02870.
6) Aminoimidazole ribotide <=> 5-Carboxyamino-1-(5-phospho-D-ribosyl)imidazole. Reaction R07404. No gene is listed for this step.
7) 5-Carboxyamino-1-(5-phospho-D-ribosyl)imidazole <=> 1-(5-Phospho-D-ribosyl)-5-amino-4-imidazolecarboxylate (R07405, EC 5.4.99.18). Catalysed by 5-(carboxyamino)imidazole ribonucleotide mutase: purE (JBF11_10020).
8) 1-(5-Phospho-D-ribosyl)-5-amino-4-imidazolecarboxylate <=> 1-(5'-Phosphoribosyl)-5-amino-4-(N-succinocarboxamide)-imidazole. ATP + 1-(5-Phospho-D-ribosyl)-5-amino-4-imidazolecarboxylate + L-Aspartate <=> ADP + Orthophosphate + 1-(5'-Phosphoribosyl)-5-amino-4-(N-succinocarboxamide)-imidazole (R04591, EC 6.3.2.6). Catalysed by phosphoribosylaminoimidazole-succinocarboxamide synthase: JBF11_01100.
9) 1-(5'-Phosphoribosyl)-5-amino-4-(N-succinocarboxamide)-imidazole <=> 1-(5'-Phosphoribosyl)-5-amino-4-imidazolecarboxamide. 1-(5'-Phosphoribosyl)-5-amino-4-(N-succinocarboxamide)-imidazole <=> Fumarate + 1-(5'-Phosphoribosyl)-5-amino-4-imidazolecarboxamide (R04559, EC 4.3.2.2). Catalysed by adenylosuccinate lyase: JBF11_06475.
10) 1-(5'-Phosphoribosyl)-5-amino-4-imidazolecarboxamide <=> 1-(5'-Phosphoribosyl)-5-formamido-4-imidazolecarboxamide. 10-Formyltetrahydrofolate + 1-(5'-Phosphoribosyl)-5-amino-4-imidazolecarboxamide <=> Tetrahydrofolate + 1-(5'-Phosphoribosyl)-5-formamido-4-imidazolecarboxamide (R04560, EC 2.1.2.3). Catalysed by phosphoribosylaminoimidazolecarboxamide formyltransferase / IMP cyclohydrolase: JBF11_08680.
11) 1-(5'-Phosphoribosyl)-5-formamido-4-imidazolecarboxamide <=> IMP. IMP + H2O <=> 1-(5'-Phosphoribosyl)-5-formamido-4-imidazolecarboxamide (R01127, EC 3.5.4.10). Catalysed by phosphoribosylaminoimidazolecarboxamide formyltransferase / IMP cyclohydrolase: JBF11_08680.

[Reductive pentose phosphate cycle (Calvin cycle) (module M00165, partly present)]
1) CO2 + D-Ribulose 1,5-bisphosphate <=> 3-Phospho-D-glycerate. Reaction R00024. No gene is listed for this step.
2) 3-Phospho-D-glycerate <=> 3-Phospho-D-glyceroyl phosphate. Reaction R01512 (JBF11_00235), as in step 3 of module M00002.
3) 3-Phospho-D-glyceroyl phosphate <=> D-Glyceraldehyde 3-phosphate. Reaction R01061 (gap), as in step 2 of module M00002.
4) D-Glyceraldehyde 3-phosphate <=> Glycerone phosphate. Reaction R01015 (JBF11_01950), as in step 1 of module M00002.
5) D-Glyceraldehyde 3-phosphate + Glycerone phosphate <=> D-Fructose 1,6-bisphosphate. D-Fructose 1,6-bisphosphate <=> Glycerone phosphate + D-Glyceraldehyde 3-phosphate (R01068, EC 4.1.2.13). Catalysed by fructose-bisphosphate aldolase, class II: fba (JBF11_06555); fructose-bisphosphate aldolase / 2-amino-3,7-dideoxy-D-threo-hept-6-ulosonate synthase: JBF11_09505.
6) D-Fructose 1,6-bisphosphate <=> D-Fructose 6-phosphate. D-Fructose 1,6-bisphosphate + H2O <=> D-Fructose 6-phosphate + Orthophosphate (R00762, EC 3.1.3.11). Catalysed by fructose-1,6-bisphosphatase II: glpX (JBF11_00880); fructose-1,6-bisphosphatase I: fbp (JBF11_05785).
7) D-Fructose 6-phosphate + D-Glyceraldehyde 3-phosphate <=> D-Erythrose 4-phosphate + D-Xylulose 5-phosphate (R01067, EC 2.2.1.1). Catalysed by transketolase: tkt (JBF11_00240).
8) D-Erythrose 4-phosphate + Glycerone phosphate <=> Sedoheptulose 1,7-bisphosphate. Sedoheptulose 1,7-bisphosphate <=> Glycerone phosphate + D-Erythrose 4-phosphate (R01829, EC 4.1.2.13). Catalysed by fructose-bisphosphate aldolase, class II: fba.
9) From the product of step 7: D-Erythrose 4-phosphate + D-Fructose 6-phosphate <=> Sedoheptulose 7-phosphate + D-Glyceraldehyde 3-phosphate. Reaction R08575. No gene is listed for this step.
10) From the product of step 8: Sedoheptulose 1,7-bisphosphate <=> Sedoheptulose 7-phosphate. Reaction R01845. No gene is listed for this step.
11) Sedoheptulose 7-phosphate + D-Glyceraldehyde 3-phosphate <=> D-Ribose 5-phosphate + D-Xylulose 5-phosphate (R01641, EC 2.2.1.1). Catalysed by transketolase: tkt.
12) D-Ribose 5-phosphate <=> D-Ribulose 5-phosphate (R01056, EC 5.3.1.6). Catalysed by ribose 5-phosphate isomerase B: rpiB (JBF11_02010).
13) From the product of step 11: D-Xylulose 5-phosphate <=> D-Ribulose 5-phosphate. D-Ribulose 5-phosphate <=> D-Xylulose 5-phosphate (R01529, EC 5.1.3.1). Catalysed by ribulose-phosphate 3-epimerase: rpe (JBF11_00245).
14) D-Ribulose 5-phosphate <=> D-Ribulose 1,5-bisphosphate. Reaction R01523. No gene is listed for this step.

[KDO2-lipid A biosynthesis, Raetz pathway, LpxL-LpxM type (module M00060, partly present)]
1) UDP-N-acetyl-alpha-D-glucosamine <=> UDP-3-O-(3-hydroxytetradecanoyl)-N-acetylglucosamine. (3R)-3-Hydroxytetradecanoyl-[acyl-carrier protein] + UDP-N-acetyl-alpha-D-glucosamine <=> Acyl-carrier protein + UDP-3-O-(3-hydroxytetradecanoyl)-N-acetylglucosamine (R04567, EC 2.3.1.129). Catalysed by UDP-N-acetylglucosamine acyltransferase: lpxA (JBF11_09035).
2) UDP-3-O-(3-hydroxytetradecanoyl)-N-acetylglucosamine <=> UDP-3-O-(3-hydroxytetradecanoyl)-D-glucosamine. UDP-3-O-(3-hydroxytetradecanoyl)-N-acetylglucosamine + H2O <=> UDP-3-O-(3-hydroxytetradecanoyl)-D-glucosamine + Acetate (R04587, EC 3.5.1.108). Catalysed by UDP-3-O-[3-hydroxymyristoyl] N-acetylglucosamine deacetylase: lpxC (JBF11_07410).
3) UDP-3-O-(3-hydroxytetradecanoyl)-D-glucosamine <=> UDP-2,3-bis(3-hydroxytetradecanoyl)glucosamine. UDP-3-O-(3-hydroxytetradecanoyl)-D-glucosamine + (3R)-3-Hydroxytetradecanoyl-[acyl-carrier protein] <=> UDP-2,3-bis(3-hydroxytetradecanoyl)glucosamine + Acyl-carrier protein (R04550, EC 2.3.1.191). Catalysed by UDP-3-O-[3-hydroxymyristoyl] glucosamine N-acyltransferase: lpxD (JBF11_09045).
4) UDP-2,3-bis(3-hydroxytetradecanoyl)glucosamine <=> Lipid X. UDP-2,3-bis(3-hydroxytetradecanoyl)glucosamine + H2O <=> UMP + Lipid X (R04549, EC 3.6.1.54). Catalysed by UDP-2,3-diacylglucosamine hydrolase: lpxI (JBF11_01845).
5) UDP-2,3-bis(3-hydroxytetradecanoyl)glucosamine + Lipid X <=> Lipid A disaccharide. UDP-2,3-bis(3-hydroxytetradecanoyl)glucosamine + Lipid X <=> UDP + Lipid A disaccharide (R04606, EC 2.4.1.182). Catalysed by lipid-A-disaccharide synthase: lpxB (JBF11_00415).
6) Lipid A disaccharide <=> 2,3,2'3'-Tetrakis(3-hydroxytetradecanoyl)-D-glucosaminyl-1,6-beta-D-glucosamine 1,4'-bisphosphate. ATP + Lipid A disaccharide <=> ADP + 2,3,2'3'-Tetrakis(3-hydroxytetradecanoyl)-D-glucosaminyl-1,6-beta-D-glucosamine 1,4'-bisphosphate (R04657, EC 2.7.1.130). Catalysed by tetraacyldisaccharide 4'-kinase: lpxK (JBF11_08645).
7) 2,3,2'3'-Tetrakis(3-hydroxytetradecanoyl)-D-glucosaminyl-1,6-beta-D-glucosamine 1,4'-bisphosphate <=> 3-Deoxy-D-manno-octulosonyl-lipid IV(A). 2,3,2'3'-Tetrakis(3-hydroxytetradecanoyl)-D-glucosaminyl-1,6-beta-D-glucosamine 1,4'-bisphosphate + CMP-3-deoxy-D-manno-octulosonate <=> 3-Deoxy-D-manno-octulosonyl-lipid IV(A) + CMP (R04658, EC 2.4.99.12). Catalysed by 3-deoxy-D-manno-octulosonic-acid transferase: JBF11_06185.
8) 3-Deoxy-D-manno-octulosonyl-lipid IV(A) <=> KDO2-lipid IVA. 3-Deoxy-D-manno-octulosonyl-lipid IV(A) + CMP-3-deoxy-D-manno-octulosonate <=> KDO2-lipid IVA + CMP (R05074, EC 2.4.99.13). Catalysed by 3-deoxy-D-manno-octulosonic-acid transferase: JBF11_06185.
9) KDO2-lipid IVA <=> Lauroyl-KDO2-lipid IV(A). Dodecanoyl-[acyl-carrier protein] + KDO2-lipid IVA <=> Lauroyl-KDO2-lipid IV(A) + Acyl-carrier protein (R05146, EC 2.3.1.241). Catalysed by Kdo2-lipid IVA lauroyltransferase/acyltransferase: JBF11_09415.
10) Lauroyl-KDO2-lipid IV(A) <=> KDO2-lipid A. Reaction R05075. No gene is listed for this step.

[Glycolysis (Embden-Meyerhof pathway), glucose => pyruvate (module M00001, partly present)]
1) alpha-D-Glucose <=> alpha-D-Glucose 6-phosphate. Reaction R01786 or R02189 or R09085. No gene is listed for this step.
2) alpha-D-Glucose 6-phosphate <=> D-Fructose 6-phosphate (R13199, EC 5.3.1.9). Catalysed by glucose-6-phosphate isomerase: JBF11_00365.
3) D-Fructose 6-phosphate <=> D-Fructose 1,6-bisphosphate. ATP + D-Fructose 6-phosphate <=> ADP + D-Fructose 1,6-bisphosphate (R00756, EC 2.7.1.11). Catalysed by 6-phosphofructokinase 1: JBF11_06290.
4) D-Fructose 1,6-bisphosphate <=> Glycerone phosphate + D-Glyceraldehyde 3-phosphate. Reaction R01068 (fba, JBF11_09505), as in step 5 of module M00165.
5) Glycerone phosphate <=> D-Glyceraldehyde 3-phosphate. Reaction R01015 (JBF11_01950), as in step 1 of module M00002.
6) D-Glyceraldehyde 3-phosphate <=> 3-Phospho-D-glyceroyl phosphate. Reaction R01061 (gap), as in step 2 of module M00002.
7) 3-Phospho-D-glyceroyl phosphate <=> 3-Phospho-D-glycerate. Reaction R01512 (JBF11_00235), as in step 3 of module M00002.
8) 3-Phospho-D-glycerate <=> 2-Phospho-D-glycerate. Reaction R01518 (JBF11_04745), as in step 4 of module M00002.
9) 2-Phospho-D-glycerate <=> Phosphoenolpyruvate. Reaction R00658 (eno), as in step 5 of module M00002.
10) Phosphoenolpyruvate <=> Pyruvate. Reaction R00200 (pyk), as in step 6 of module M00002.

[Lysine biosynthesis, succinyl-DAP pathway, aspartate => lysine (module M00016, partly present)]
1) L-Aspartate <=> 4-Phospho-L-aspartate. Reaction R00480 (JBF11_07860), as in step 1 of module M00527.
2) 4-Phospho-L-aspartate <=> L-Aspartate 4-semialdehyde. Reaction R02291 (JBF11_06340), as in step 2 of module M00527.
3) L-Aspartate 4-semialdehyde <=> (2S,4S)-4-Hydroxy-2,3,4,5-tetrahydrodipicolinate. Reaction R10147 (JBF11_08100), as in step 3 of module M00527.
4) (2S,4S)-4-Hydroxy-2,3,4,5-tetrahydrodipicolinate <=> 2,3,4,5-Tetrahydrodipicolinate. Reaction R04198 (JBF11_00025), as in step 4 of module M00527. Alternatively: Reaction R04199 (JBF11_00025), as in step 4 of module M00527.
5) 2,3,4,5-Tetrahydrodipicolinate <=> N-Succinyl-2-L-amino-6-oxoheptanedioate. Reaction R04365. No gene is listed for this step.
6) N-Succinyl-2-L-amino-6-oxoheptanedioate <=> N-Succinyl-LL-2,6-diaminoheptanedioate. N-Succinyl-LL-2,6-diaminoheptanedioate + 2-Oxoglutarate <=> N-Succinyl-2-L-amino-6-oxoheptanedioate + L-Glutamate (R04475, EC 2.6.1.17). Catalysed by acetylornithine/N-succinyldiaminopimelate aminotransferase: JBF11_07690.
7) N-Succinyl-LL-2,6-diaminoheptanedioate <=> LL-2,6-Diaminoheptanedioate. N-Succinyl-LL-2,6-diaminoheptanedioate + H2O <=> Succinate + LL-2,6-Diaminoheptanedioate (R02734, EC 3.5.1.18). Catalysed by succinyl-diaminopimelate desuccinylase: JBF11_02450.
8) LL-2,6-Diaminoheptanedioate <=> meso-2,6-Diaminoheptanedioate. Reaction R02735 (JBF11_06140), as in step 6 of module M00527.
9) meso-2,6-Diaminoheptanedioate <=> L-Lysine. Reaction R00451 (lysA), as in step 7 of module M00527.

[Cobalamin biosynthesis, cobyrinate a,c-diamide => cobalamin (module M00122, partly present)]
1) Cob(II)yrinate a,c diamide <=> Adenosyl cobyrinate a,c diamide. 2 ATP + 2 Cob(II)yrinate a,c diamide + [Reduced NADPH---hemoprotein reductase] <=> 2 Triphosphate + 2 Adenosyl cobyrinate a,c diamide + [Oxidized NADPH---hemoprotein reductase] (R12184, EC 2.5.1.17). Catalysed by cob(I)alamin adenosyltransferase: JBF11_02655.
2) Adenosyl cobyrinate a,c diamide <=> Adenosyl cobyrinate hexaamide. Adenosyl cobyrinate a,c diamide + 4 L-Glutamine + 4 ATP + 4 H2O <=> Adenosyl cobyrinate hexaamide + 4 L-Glutamate + 4 Orthophosphate + 4 ADP (R05225, EC 6.3.5.10). Catalysed by adenosylcobyric acid synthase: JBF11_03945.
3) Adenosyl cobyrinate hexaamide <=> Adenosyl cobinamide. ATP + Adenosyl cobyrinate hexaamide + (R)-1-Aminopropan-2-ol <=> ADP + Orthophosphate + Adenosyl cobinamide (R07302, EC 6.3.1.10). Catalysed by adenosylcobinamide-phosphate synthase: cobD (JBF11_04180).
